1496.2550.PATRIC.KEGGprot.bhi (csbl/cdifficile_diet_interactions): Benzoate degradation
Organism: an organism or community that the file does not name
4 reactions and 8 genes.
The model file names no subsystems; reactions are grouped by the subsystem or pathway that their identifiers have in BiGG, VMH, KEGG or MetaCyc, so a group may be only a fragment of its pathway.
The model names genes by KEGG entries, such as pdx:Psed_0821. These are probably homologs, not this organism's own genes.

1. 2,5-Dihydro-5-oxofuran-2-acetate lyase (decyclizing) (rxn15641_c), EC 5.5.1.1
   cis,cis-Muconate + H+ <=> (+)-Muconolactone  (cytosol)
   Genes: pdx:Psed_0821

2. 2-Hydroxymuconate-Semialdehyde Formylhydrolase (rxn01896_c), EC 3.7.1.9
   2-Hydroxymuconic semialdehyde + H2O => Formate + H+ + Oxopent-4-enoate  (cytosol)
   Genes: pnp:IJ22_48610

3. 4-Carboxymuconolactone carboxy-lyase (rxn02483_c), EC 4.1.1.44
   4-Carboxymuconolactone + H+ => CO2 + 3-oxoadipate-enol-lactone  (cytosol)
   Genes: rsc:RCFBP_11121 or mhu:Mhun_2735

4. 4-Carboxymethylbut-3-en-4-olide enol-lactonohydrolase (rxn02144_c), EC 3.1.1.24
   3-oxoadipate-enol-lactone + H2O <=> 3-Oxoadipate + H+  (cytosol)
   Genes: bcl:ABC1120 or prt:AUC31_05655 or play:DNR44_016215 or mett:CIT01_04380